One subsystem of KBase model GCF_000304455.1, a genome-scale metabolic model of Cardinium endosymbiont cEper1 of Encarsia pergandiella: 12 reactions.
The model file names no subsystems; reactions are grouped by the subsystem or pathway that their identifiers have in BiGG, VMH, KEGG or MetaCyc, so a group may be only a fragment of its pathway.

- SHCHC => H2O + Succinylbenzoate in the cytosol. (1R,6R)-6-hydroxy-2-succinylcyclohexa-2,4-diene-1-carboxylate hydrolyase (2-succinylbenzoate-forming) (EC 4.2.1.113), no gene assigned.
- ATP + CoA + Succinylbenzoate => PPi + AMP + H+ + Succinylbenzoyl-CoA in the cytosol. O-Succinylbenzoate:CoA ligase (AMP-forming) (EC 6.2.1.26), no gene assigned.
- Succinylbenzoyl-CoA => CoA + 1-4-Dihydroxy-2-naphthoate in the cytosol. O-Succinylbenzoyl-CoA 1,4-dihydroxy-2-naphthoate-lyase (EC 4.1.3.36), no gene assigned.
- Pyruvate + 4-Hydroxybenzoate => Chorismate in the cytosol. chorismate pyruvate-lyase (4-hydroxybenzoate-forming) (EC 4.1.3.40), no gene assigned.
- Chorismate => Isochorismate in the cytosol. Chorismate hydroxymutase (EC 5.4.4.2, 5.4.99.6), no gene assigned.
- H2O + NADP + 4-Coumarate => NADPH + O2 + H+ + (E)-Cinnamate in the cytosol. trans-cinnamate,NADPH:oxygen oxidoreductase (4-hydroxylating) (EC 1.14.13.11), no gene assigned.
- 4-Hydroxybenzoate + Farnesylfarnesylgeraniol => PPi + H+ + 3-Octaprenyl-4-hydroxybenzoate in the cytosol. all-trans-octaprenyl-diphosphate:4-hydroxybenzoate 3-octaprenyltransferase (EC 2.5.1.-, 2.5.1.39), no gene assigned.
- H+ + 3-Octaprenyl-4-hydroxybenzoate => CO2 + 2-Octaprenylphenol in the cytosol. 3-octaprenyl-4-hydroxybenzoate carboxy-lyase (EC 4.1.1.-), no gene assigned.
- S-Adenosyl-L-methionine + 2-Octaprenyl-6-hydroxyphenol => S-Adenosyl-homocysteine + H+ + 2-Octaprenyl-6-methoxyphenol in the cytosol. S-adenosyl-L-methionine:3-(all-trans-octaprenyl)benzene-1,2-diol 2-O-methyltransferase (EC 2.1.1.222), no gene assigned.
- S-Adenosyl-L-methionine + 2-Octaprenyl-6-methoxy-1,4-benzoquinone => S-Adenosyl-homocysteine + H+ + 2-Octaprenyl-3-methyl-6-methoxy-1,4-benzoquinone in the cytosol. rxn03397_c0 (EC 2.1.1.201), no gene assigned.
- NADPH + O2 + H+ + 2-Octaprenyl-3-methyl-6-methoxy-1,4-benzoquinone => H2O + NADP + 2-Octaprenyl-3-methyl-5-hydroxy-6-methoxy-1,4-benzoquinone in the cytosol. 2-Octaprenyl-3-methyl-6-methoxy-1,4-benzoquinone ,NADPH2:oxygen oxidoreductase (EC 1.14.13.-), no gene assigned.
- S-Adenosyl-L-methionine + 2-Octaprenyl-3-methyl-5-hydroxy-6-methoxy-1,4-benzoquinone => S-Adenosyl-homocysteine + H+ + Ubiquinone-8 in the cytosol. 3-demethylubiquinone-9 3-o-methyltransferase (EC 2.1.1.64), no gene assigned.

Subsystem: Ubiquinone and other terpenoid-quinone biosynthesis